A KEGG organism pathway
Organism: Acidovorax ebreus (Prokaryotes > Bacteria > Betaproteobacteria > Diaphorobacter) (part 2 of 2)
The steps and any description are KEGG's general ones. This genome's genes are matched to them by orthology.

## Further reactions
- Succinate semialdehyde <=> Succinate. Succinate semialdehyde + NAD+ + H2O <=> Succinate + NADH + H+ (R00713, EC 1.2.1.16). Catalysed by succinate-semialdehyde dehydrogenase / glutarate-semialdehyde dehydrogenase: Dtpsy_0944, Dtpsy_1778.
- Succinate semialdehyde <=> Succinate. Succinate semialdehyde + NADP+ + H2O <=> Succinate + NADPH + H+ (R00714, EC 1.2.1.16, 1.2.1.79). Catalysed by succinate-semialdehyde dehydrogenase / glutarate-semialdehyde dehydrogenase: Dtpsy_0944, Dtpsy_1778.
- (S)-3-Hydroxybutanoyl-CoA <=> Acetoacetyl-CoA. (S)-3-Hydroxybutanoyl-CoA + NADP+ <=> Acetoacetyl-CoA + NADPH + H+ (R01976, EC 1.1.1.157). Catalysed by 3-hydroxybutyryl-CoA dehydrogenase: Dtpsy_0476, Dtpsy_1941.
- 4-Methylcatechol <=> 3-Methyl-cis,cis-hexadienedioate. 4-Methylcatechol + Oxygen <=> 3-Methyl-cis,cis-hexadienedioate (R05299, EC 1.13.11.1). Catalysed by catechol 1,2-dioxygenase: Dtpsy_0160.
- 3-Methyl-cis,cis-hexadienedioate <=> 3-Methylmuconolactone (R09229, EC 5.5.1.1). Catalysed by muconate cycloisomerase: Dtpsy_0158.
- Oxaloacetate <=> Phosphoenolpyruvate. GTP + Oxaloacetate <=> GDP + Phosphoenolpyruvate + CO2 (R00431, EC 4.1.1.32). Catalysed by phosphoenolpyruvate carboxykinase (GTP): Dtpsy_0097.
- Oxaloacetate <=> Phosphoenolpyruvate. ITP + Oxaloacetate <=> IDP + Phosphoenolpyruvate + CO2 (R00726, EC 4.1.1.32). Catalysed by phosphoenolpyruvate carboxykinase (GTP): Dtpsy_0097.
- Adipyl-CoA <=> 5-Carboxy-2-pentenoyl-CoA. Adipyl-CoA + FAD <=> 5-Carboxy-2-pentenoyl-CoA + FADH2 (R06943, EC 1.3.99.-). Catalysed by acyl-CoA dehydrogenase: Dtpsy_0148.
- L-Glutamate <=> L-Glutamine. 2 L-Glutamate + NADP+ <=> L-Glutamine + 2-Oxoglutarate + NADPH + H+ (R00114, EC 1.4.1.13). Catalysed by glutamate synthase (NADPH) large chain: Dtpsy_0709; glutamate synthase (NADPH) small chain: Dtpsy_0710.
- L-Glutamate <=> 2-Oxoglutarate. L-Glutamate + NAD+ + H2O <=> 2-Oxoglutarate + Ammonia + NADH + H+ (R00243, EC 1.4.1.3). Catalysed by glutamate dehydrogenase (NAD(P)+): Dtpsy_0153.
- 2-Oxoglutarate <=> Succinyl-CoA. 2-Oxoglutarate + CoA + NAD+ <=> Succinyl-CoA + CO2 + NADH + H+ (R08549, EC 1.2.1.105). Catalysed by 2-oxoglutarate dehydrogenase E1 component: Dtpsy_1906; dihydrolipoyl dehydrogenase: Dtpsy_1140, Dtpsy_1629, Dtpsy_1659, Dtpsy_1904; 2-oxoglutarate dehydrogenase E2 component (dihydrolipoamide succinyltransferase): Dtpsy_1905.
- L-Glutamate <=> L-Glutamyl-tRNA(Glu). tRNA(Glu) + L-Glutamate + ATP <=> L-Glutamyl-tRNA(Glu) + Diphosphate + AMP (R05578, EC 6.1.1.17). Catalysed by glutamyl-tRNA synthetase: Dtpsy_2224.
- L-Glutamyl-tRNA(Glu) <=> (S)-4-Amino-5-oxopentanoate. L-Glutamyl-tRNA(Glu) + NADPH + H+ <=> (S)-4-Amino-5-oxopentanoate + tRNA(Glu) + NADP+ (R04109, EC 1.2.1.70). Catalysed by glutamyl-tRNA reductase: Dtpsy_0781.
- (S)-4-Amino-5-oxopentanoate <=> 5-Aminolevulinate. 5-Aminolevulinate <=> (S)-4-Amino-5-oxopentanoate (R02272, EC 5.4.3.8). Catalysed by glutamate-1-semialdehyde 2,1-aminomutase: Dtpsy_2904.
- 5-Aminolevulinate <=> Porphobilinogen. 2 5-Aminolevulinate <=> Porphobilinogen + 2 H2O (R00036, EC 4.2.1.24). Catalysed by porphobilinogen synthase: Dtpsy_0261.
- Porphobilinogen <=> Hydroxymethylbilane. 4 Porphobilinogen + H2O <=> Hydroxymethylbilane + 4 Ammonia (R00084, EC 2.5.1.61). Catalysed by hydroxymethylbilane synthase: Dtpsy_2377.
- Hydroxymethylbilane <=> Uroporphyrinogen III. Hydroxymethylbilane <=> Uroporphyrinogen III + H2O (R03165, EC 4.2.1.75). Catalysed by uroporphyrinogen-III synthase: Dtpsy_2378.
- Uroporphyrinogen III <=> Precorrin 2. 2 S-Adenosyl-L-methionine + Uroporphyrinogen III <=> 2 S-Adenosyl-L-homocysteine + Precorrin 2 (R03194, EC 2.1.1.107). Catalysed by uroporphyrin-III C-methyltransferase: Dtpsy_1718, Dtpsy_2332; uroporphyrin-III C-methyltransferase: Dtpsy_2379.
- Isocitrate <=> Glyoxylate. Isocitrate <=> Succinate + Glyoxylate (R00479, EC 4.1.3.1). Catalysed by isocitrate/methylisocitrate lyase: Dtpsy_1447.
- 3-Phospho-D-glycerate <=> 3-Phosphonooxypyruvate. 3-Phospho-D-glycerate + NAD+ <=> 3-Phosphonooxypyruvate + NADH + H+ (R01513, EC 1.1.1.95). Catalysed by D-3-phosphoglycerate dehydrogenase / 2-oxoglutarate reductase: Dtpsy_0792, Dtpsy_1729.
- D-Fructose 6-phosphate <=> D-Fructose 1,6-bisphosphate. Diphosphate + D-Fructose 6-phosphate <=> Orthophosphate + D-Fructose 1,6-bisphosphate (R00764, EC 2.7.1.90). Catalysed by ATP-dependent phosphofructokinase / diphosphate-dependent phosphofructokinase: Dtpsy_2613.
- D-Ribose 5-phosphate <=> 5-Phospho-alpha-D-ribose 1-diphosphate. ATP + D-Ribose 5-phosphate <=> AMP + 5-Phospho-alpha-D-ribose 1-diphosphate (R01049, EC 2.7.6.1). Catalysed by ribose-phosphate pyrophosphokinase: Dtpsy_0824.
- L-Serine <=> O-Acetyl-L-serine. L-Serine + Acetyl-CoA <=> O-Acetyl-L-serine + CoA (R00586, EC 2.3.1.30). Catalysed by serine O-acetyltransferase: Dtpsy_0965.
- Hydrogen sulfide + O-Acetyl-L-serine <=> Acetate + L-Cysteine. O-Acetyl-L-serine + Hydrogen sulfide <=> L-Cysteine + Acetate (R00897, EC 2.5.1.47). Catalysed by cysteine synthase: Dtpsy_2461, Dtpsy_3006.
- L-Serine <=> 5,10-Methylenetetrahydromethanopterin. L-Serine + 5,6,7,8-Tetrahydromethanopterin <=> 5,10-Methylenetetrahydromethanopterin + Glycine + H2O (R09099, EC 2.1.2.1). Catalysed by glycine hydroxymethyltransferase: Dtpsy_2044.
- 2-Phospho-D-glycerate <=> 3-Phospho-D-glycerate (R01518, EC 5.4.2.11). Catalysed by 2,3-bisphosphoglycerate-dependent phosphoglycerate mutase: Dtpsy_2828; 2,3-bisphosphoglycerate-dependent phosphoglycerate mutase: Dtpsy_0502.
- alpha-D-Glucose 6-phosphate <=> beta-D-Fructose 6-phosphate (R02740, EC 5.3.1.9). Catalysed by glucose-6-phosphate isomerase: Dtpsy_0675.
- 4-Maleylacetoacetate <=> 4-Fumarylacetoacetate (R03181, EC 5.2.1.2). Catalysed by maleylacetoacetate isomerase: Dtpsy_1678.
- 3-Fumarylpyruvate <=> Fumarate + Pyruvate. 3-Fumarylpyruvate + H2O <=> Fumarate + Pyruvate (R01085, EC 3.7.1.20). Catalysed by fumarylpyruvate hydrolase: Dtpsy_1677.
- 4-Hydroxybenzoate <=> Phenol. 4-Hydroxybenzoate <=> Phenol + CO2 (R01238, EC 4.1.1.61). Catalysed by flavin prenyltransferase: Dtpsy_2577.
- Formate <=> CO2. Formate + NAD+ <=> H+ + CO2 + NADH (R00519, EC 1.17.1.9). Catalysed by formate dehydrogenase major subunit: Dtpsy_2791, Dtpsy_2797; formate dehydrogenase iron-sulfur subunit: Dtpsy_2790; formate dehydrogenase subunit gamma: Dtpsy_2788; formate dehydrogenase beta subunit: Dtpsy_2798.
- S-(Hydroxymethyl)glutathione <=> S-Formylglutathione. S-(Hydroxymethyl)glutathione + NAD+ <=> S-Formylglutathione + NADH + H+ (R06983, EC 1.1.1.284). Catalysed by S-(hydroxymethyl)glutathione dehydrogenase / alcohol dehydrogenase: Dtpsy_2290.
- S-Formylglutathione <=> Formate. S-Formylglutathione + H2O <=> Formate + Glutathione (R00527, EC 3.1.2.12). Catalysed by S-formylglutathione hydrolase: Dtpsy_2291.
- D-Gluconic acid <=> 6-Phospho-D-gluconate. ATP + D-Gluconic acid <=> ADP + 6-Phospho-D-gluconate (R01737, EC 2.7.1.12). Catalysed by gluconokinase: Dtpsy_1876.
- D-Gluconic acid <=> 2-Keto-D-gluconic acid. D-Gluconic acid + NADP+ <=> 2-Keto-D-gluconic acid + NADPH + H+ (R01739, EC 1.1.1.215). Catalysed by glyoxylate/hydroxypyruvate/2-ketogluconate reductase: Dtpsy_1370.
- L-Aspartate 4-semialdehyde <=> (2S,4S)-4-Hydroxy-2,3,4,5-tetrahydrodipicolinate. L-Aspartate 4-semialdehyde + Pyruvate <=> (2S,4S)-4-Hydroxy-2,3,4,5-tetrahydrodipicolinate + H2O (R10147, EC 4.3.3.7). Catalysed by 4-hydroxy-tetrahydrodipicolinate synthase: Dtpsy_0924.
- 3-Hydroxypimeloyl-CoA <=> 3-Oxopimeloyl-CoA. 3-Hydroxypimeloyl-CoA + NAD+ <=> 3-Oxopimeloyl-CoA + NADH + H+ (R05305, EC 1.1.1.35). Catalysed by 3-hydroxyacyl-CoA dehydrogenase: Dtpsy_0573, Dtpsy_2020, Dtpsy_3020.
- 3-Oxopimeloyl-CoA <=> Glutaryl-CoA. 3-Oxopimeloyl-CoA + CoA <=> Glutaryl-CoA + Acetyl-CoA (R05586, EC 2.3.1.16). Catalysed by acetyl-CoA acyltransferase: Dtpsy_0122, Dtpsy_0574.
- Xanthine <=> Urate. Xanthine + NAD+ + H2O <=> Urate + NADH + H+ (R02103, EC 1.17.1.4). Catalysed by xanthine dehydrogenase small subunit: Dtpsy_2448; xanthine dehydrogenase large subunit: Dtpsy_2449.
- 5-Hydroxyisourate <=> 5-Hydroxy-2-oxo-4-ureido-2,5-dihydro-1H-imidazole-5-carboxylate. 5-Hydroxyisourate + H2O <=> 5-Hydroxy-2-oxo-4-ureido-2,5-dihydro-1H-imidazole-5-carboxylate (R06601, EC 3.5.2.17). Catalysed by 5-hydroxyisourate hydrolase: Dtpsy_1043.
- (S)-Allantoin <=> Allantoate. (S)-Allantoin + H2O <=> Allantoate (R02425, EC 3.5.2.5). Catalysed by allantoinase: Dtpsy_1037.
- Ammonia <=> L-Glutamine. ATP + L-Glutamate + Ammonia <=> ADP + Orthophosphate + L-Glutamine (R00253, EC 6.3.1.2). Catalysed by glutamine synthetase: Dtpsy_1109.
- Urate <=> 5-Hydroxyisourate. Urate + NADH + H+ + Oxygen <=> 5-Hydroxyisourate + NAD+ + H2O (R09514, EC 1.14.13.113). Catalysed by FAD-dependent urate hydroxylase: Dtpsy_3157.
- Acrylic acid <=> Acrylamide. Acrylic acid + Ammonia <=> Acrylamide + H2O (R05551, EC 3.5.1.4). Catalysed by amidase: Dtpsy_1626.
- O-Succinyl-L-homoserine + Hydrogen sulfide <=> L-Homocysteine + Succinate (R01288, EC 2.5.1.-). Catalysed by O-succinylhomoserine sulfhydrylase: Dtpsy_2225.
- 3-Oxoadipate <=> 3-Oxoadipyl-CoA. Succinyl-CoA + 3-Oxoadipate <=> Succinate + 3-Oxoadipyl-CoA (R02990, EC 2.8.3.6). Catalysed by 3-oxoadipate CoA-transferase, alpha subunit: Dtpsy_2873; 3-oxoadipate CoA-transferase, beta subunit: Dtpsy_2872.
- Thiosulfate <=> Sulfite. Thiosulfate + Cyanide ion <=> Sulfite + Thiocyanate (R01931, EC 2.8.1.1). Catalysed by thiosulfate/3-mercaptopyruvate sulfurtransferase: Dtpsy_0951, Dtpsy_2054.
- Thiosulfate <=> Tetrathionate. Tetrathionate + 2 e- <=> 2 Thiosulfate (R10150). Catalysed by tetrathionate reductase subunit A: Dtpsy_1423; tetrathionate reductase subunit B: Dtpsy_1425; tetrathionate reductase subunit C: Dtpsy_1424.
- D-Glucose 1-phosphate <=> UDP-glucose. UTP + D-Glucose 1-phosphate <=> Diphosphate + UDP-glucose (R00289, EC 2.7.7.9). Catalysed by UTP--glucose-1-phosphate uridylyltransferase: Dtpsy_2383.
- UDP-glucose <=> UDP-glucuronate. UDP-glucose + H2O + 2 NAD+ <=> UDP-glucuronate + 2 NADH + 2 H+ (R00286, EC 1.1.1.22). Catalysed by UDPglucose 6-dehydrogenase: Dtpsy_0400.
- O-Phospho-L-serine <=> L-Serine. O-Phospho-L-serine + H2O <=> L-Serine + Orthophosphate (R00582, EC 3.1.3.3). Catalysed by phosphoserine phosphatase: Dtpsy_2506.
- Ethanol <=> Acetaldehyde. Ethanol + NADP+ <=> Acetaldehyde + NADPH + H+ (R00746, EC 1.1.1.2). Catalysed by alcohol dehydrogenase (NADP+): Dtpsy_0624.
- Ethanol <=> Acetaldehyde. Ethanol + NAD+ <=> Acetaldehyde + NADH + H+ (R00754, EC 1.1.1.1). Catalysed by S-(hydroxymethyl)glutathione dehydrogenase / alcohol dehydrogenase: Dtpsy_2290; alcohol dehydrogenase, propanol-preferring: Dtpsy_1693.
- D-Fructose 1-phosphate <=> Glycerone phosphate. D-Fructose 1-phosphate <=> Glycerone phosphate + D-Glyceraldehyde (R02568, EC 4.1.2.13). Catalysed by fructose-bisphosphate aldolase, class II: Dtpsy_3304.
- D-Glucono-1,5-lactone <=> D-Gluconic acid. D-Glucono-1,5-lactone + H2O <=> D-Gluconic acid (R01519, EC 3.1.1.17). Catalysed by gluconolactonase: Dtpsy_1798.
- beta-D-Glucose <=> beta-D-Glucose 6-phosphate. ATP + beta-D-Glucose <=> ADP + beta-D-Glucose 6-phosphate (R01600, EC 2.7.1.2). Catalysed by glucokinase: Dtpsy_0516.
- alpha-D-Glucose <=> alpha-D-Glucose 6-phosphate. ATP + alpha-D-Glucose <=> ADP + alpha-D-Glucose 6-phosphate (R01786, EC 2.7.1.2). Catalysed by glucokinase: Dtpsy_0516.
- Butanoyl-CoA <=> Crotonoyl-CoA. Butanoyl-CoA + FAD <=> FADH2 + Crotonoyl-CoA (R01175, EC 1.3.8.1). Catalysed by butyryl-CoA dehydrogenase: Dtpsy_3052.
- Benzoyl phosphate <=> Benzoate. Benzoyl phosphate + H2O <=> Benzoate + Orthophosphate (R01421, EC 3.6.1.7). Catalysed by acylphosphatase: Dtpsy_0009.
- Pyridoxamine <=> Pyridoxal. Pyridoxamine + H2O + Oxygen <=> Pyridoxal + Ammonia + Hydrogen peroxide (R01710, EC 1.4.3.5). Catalysed by pyridoxamine 5'-phosphate oxidase: Dtpsy_1881.
- Pyridoxine <=> Pyridoxal. Pyridoxine + Oxygen <=> Pyridoxal + Hydrogen peroxide (R01711, EC 1.4.3.5). Catalysed by pyridoxamine 5'-phosphate oxidase: Dtpsy_1881.
- L-Homoserine <=> O-Phospho-L-homoserine. ATP + L-Homoserine <=> ADP + O-Phospho-L-homoserine (R01771, EC 2.7.1.39). Catalysed by homoserine kinase type II: Dtpsy_2672.
- O-Phospho-L-homoserine <=> L-Threonine. O-Phospho-L-homoserine + H2O <=> L-Threonine + Orthophosphate (R01466, EC 4.2.3.1). Catalysed by threonine synthase: Dtpsy_2558.
- L-Homoserine <=> L-Aspartate 4-semialdehyde. L-Homoserine + NAD+ <=> L-Aspartate 4-semialdehyde + NADH + H+ (R01773, EC 1.1.1.3). Catalysed by homoserine dehydrogenase: Dtpsy_0012, Dtpsy_2559.
- L-Homoserine <=> L-Aspartate 4-semialdehyde. L-Homoserine + NADP+ <=> L-Aspartate 4-semialdehyde + NADPH + H+ (R01775, EC 1.1.1.3). Catalysed by homoserine dehydrogenase: Dtpsy_0012, Dtpsy_2559.
- L-Homoserine <=> O-Succinyl-L-homoserine. Succinyl-CoA + L-Homoserine <=> CoA + O-Succinyl-L-homoserine (R01777, EC 2.3.1.46). Catalysed by homoserine O-acetyltransferase/O-succinyltransferase: Dtpsy_3483.
- 2,4-Diketo-3-deoxy-L-fuconate <=> (S)-Lactate. 2,4-Diketo-3-deoxy-L-fuconate + H2O <=> (S)-Lactate + Pyruvate (R10691, EC 3.7.1.26). Catalysed by 2,4-didehydro-3-deoxy-L-rhamnonate hydrolase: Dtpsy_1616.
- epsilon-Caprolactone <=> 6-Hydroxyhexanoic acid. epsilon-Caprolactone + H2O <=> 6-Hydroxyhexanoic acid (R03751, EC 3.1.1.17). Catalysed by gluconolactonase: Dtpsy_1798.
- N-Succinyl-LL-2,6-diaminoheptanedioate <=> LL-2,6-Diaminoheptanedioate. N-Succinyl-LL-2,6-diaminoheptanedioate + H2O <=> Succinate + LL-2,6-Diaminoheptanedioate (R02734, EC 3.5.1.18). Catalysed by succinyl-diaminopimelate desuccinylase: Dtpsy_1892.
- LL-2,6-Diaminoheptanedioate <=> meso-2,6-Diaminoheptanedioate (R02735, EC 5.1.1.7). Catalysed by diaminopimelate epimerase: Dtpsy_2998.
- meso-2,6-Diaminoheptanedioate <=> L-Lysine. meso-2,6-Diaminoheptanedioate <=> L-Lysine + CO2 (R00451, EC 4.1.1.20). Catalysed by diaminopimelate decarboxylase: Dtpsy_0696.
- 3-Hydroxy-3-(4-methylpent-3-en-1-yl)glutaryl-CoA <=> 7-Methyl-3-oxo-6-octenoyl-CoA. 3-Hydroxy-3-(4-methylpent-3-en-1-yl)glutaryl-CoA <=> 7-Methyl-3-oxo-6-octenoyl-CoA + Acetate (R08090, EC 4.1.3.4). Catalysed by hydroxymethylglutaryl-CoA lyase: Dtpsy_2358, Dtpsy_2490, Dtpsy_3038.
- 7-Methyl-3-oxo-6-octenoyl-CoA <=> 5-Methylhex-4-enoyl-CoA + Acetyl-CoA. 7-Methyl-3-oxo-6-octenoyl-CoA + CoA <=> 5-Methylhex-4-enoyl-CoA + Acetyl-CoA (R08091, EC 2.3.1.16). Catalysed by acetyl-CoA acyltransferase: Dtpsy_0122, Dtpsy_0574.
- (2E)-5-Methylhexa-2,4-dienoyl-CoA <=> 3-Hydroxy-5-methylhex-4-enoyl-CoA. (2E)-5-Methylhexa-2,4-dienoyl-CoA + H2O <=> 3-Hydroxy-5-methylhex-4-enoyl-CoA (R08093, EC 4.2.1.17). Catalysed by enoyl-CoA hydratase: Dtpsy_2933.
- 5-Methyl-3-oxo-4-hexenoyl-CoA <=> 3-Methylcrotonyl-CoA. 5-Methyl-3-oxo-4-hexenoyl-CoA + CoA <=> 3-Methylcrotonyl-CoA + Acetyl-CoA (R08095, EC 2.3.1.16). Catalysed by acetyl-CoA acyltransferase: Dtpsy_0122, Dtpsy_0574.
- O-Phospho-L-serine <=> 3-Phosphonooxypyruvate. O-Phospho-L-serine + 2-Oxoglutarate <=> 3-Phosphonooxypyruvate + L-Glutamate (R04173, EC 2.6.1.52). Catalysed by phosphoserine aminotransferase: Dtpsy_1395.
- 2,3,4,5-Tetrahydrodipicolinate <=> (2S,4S)-4-Hydroxy-2,3,4,5-tetrahydrodipicolinate. 2,3,4,5-Tetrahydrodipicolinate + NAD+ + H2O <=> (2S,4S)-4-Hydroxy-2,3,4,5-tetrahydrodipicolinate + NADH + H+ (R04198, EC 1.17.1.8). Catalysed by 4-hydroxy-tetrahydrodipicolinate reductase: Dtpsy_3270.
- 2,3,4,5-Tetrahydrodipicolinate <=> (2S,4S)-4-Hydroxy-2,3,4,5-tetrahydrodipicolinate. 2,3,4,5-Tetrahydrodipicolinate + NADP+ + H2O <=> (2S,4S)-4-Hydroxy-2,3,4,5-tetrahydrodipicolinate + NADPH + H+ (R04199, EC 1.17.1.8). Catalysed by 4-hydroxy-tetrahydrodipicolinate reductase: Dtpsy_3270.
- 3-Chloro-cis,cis-muconate <=> Protoanemonin. 3-Chloro-cis,cis-muconate <=> Protoanemonin + Hydrochloric acid + CO2 (R05390, EC 5.5.1.1). Catalysed by muconate cycloisomerase: Dtpsy_0158.
- Protoanemonin <=> cis-Acetylacrylate. Protoanemonin + H2O <=> cis-Acetylacrylate (R05510, EC 3.1.1.45). Catalysed by carboxymethylenebutenolidase: Dtpsy_0255, Dtpsy_2668.
- 2,3,4,5-Tetrahydrodipicolinate <=> N-Succinyl-2-L-amino-6-oxoheptanedioate. Succinyl-CoA + 2,3,4,5-Tetrahydrodipicolinate + H2O <=> CoA + N-Succinyl-2-L-amino-6-oxoheptanedioate (R04365, EC 2.3.1.117). Catalysed by 2,3,4,5-tetrahydropyridine-2,6-dicarboxylate N-succinyltransferase: Dtpsy_1890.
- N-Succinyl-LL-2,6-diaminoheptanedioate <=> N-Succinyl-2-L-amino-6-oxoheptanedioate. N-Succinyl-LL-2,6-diaminoheptanedioate + 2-Oxoglutarate <=> N-Succinyl-2-L-amino-6-oxoheptanedioate + L-Glutamate (R04475, EC 2.6.1.17). Catalysed by acetylornithine/N-succinyldiaminopimelate aminotransferase: Dtpsy_2429; N-succinyldiaminopimelate aminotransferase: Dtpsy_1889.
- cis-4-Carboxymethylenebut-2-en-4-olide <=> 2-Maleylacetate. cis-4-Carboxymethylenebut-2-en-4-olide + H2O <=> 2-Maleylacetate (R03893, EC 3.1.1.45). Catalysed by carboxymethylenebutenolidase: Dtpsy_0255, Dtpsy_2668.
- 1,2-Dichloroethane <=> 2-Chloroethanol. 1,2-Dichloroethane + H2O <=> 2-Chloroethanol + Hydrochloric acid (R05284, EC 3.8.1.5). Catalysed by haloalkane dehalogenase: Dtpsy_1592.
- Chloroacetaldehyde <=> Chloroacetic acid. Chloroacetaldehyde + NAD+ + H2O <=> Chloroacetic acid + NADH + H+ (R05286, EC 1.2.1.3). Catalysed by aldehyde dehydrogenase (NAD+): Dtpsy_1966.
- Chloroacetic acid <=> Glycolate. Chloroacetic acid + H2O <=> Glycolate + Hydrochloric acid (R05287, EC 3.8.1.2). Catalysed by 2-haloacid dehalogenase: Dtpsy_1029.
- 4-Methylmuconolactone <=> 3-Methyl-cis,cis-hexadienedioate (R05300, EC 5.5.1.1). Catalysed by muconate cycloisomerase: Dtpsy_0158.
- trans-1,3-Dichloropropene <=> trans-3-Chloro-2-propene-1-ol. trans-1,3-Dichloropropene + H2O <=> trans-3-Chloro-2-propene-1-ol + Hydrochloric acid (R05367, EC 3.8.1.5). Catalysed by haloalkane dehalogenase: Dtpsy_1592.
- trans-3-Chloro-2-propene-1-ol <=> trans-3-Chloroallyl aldehyde. trans-3-Chloro-2-propene-1-ol + NAD+ <=> trans-3-Chloroallyl aldehyde + NADH + H+ (R05233, EC 1.1.1.1). Catalysed by S-(hydroxymethyl)glutathione dehydrogenase / alcohol dehydrogenase: Dtpsy_2290; alcohol dehydrogenase, propanol-preferring: Dtpsy_1693.
- trans-3-Chloroallyl aldehyde <=> trans-3-Chloroacrylic acid. trans-3-Chloroallyl aldehyde + H2O <=> trans-3-Chloroacrylic acid + 2 H+ (R05237, EC 1.2.1.3). Catalysed by aldehyde dehydrogenase (NAD+): Dtpsy_1966.
- cis-1,3-Dichloropropene <=> cis-3-Chloro-2-propene-1-ol. cis-1,3-Dichloropropene + H2O <=> cis-3-Chloro-2-propene-1-ol + Hydrochloric acid (R05368, EC 3.8.1.5). Catalysed by haloalkane dehalogenase: Dtpsy_1592.
- cis-3-Chloro-2-propene-1-ol <=> cis-3-Chloroallyl aldehyde. cis-3-Chloro-2-propene-1-ol + NAD+ <=> cis-3-Chloroallyl aldehyde + NADH + H+ (R05234, EC 1.1.1.1). Catalysed by S-(hydroxymethyl)glutathione dehydrogenase / alcohol dehydrogenase: Dtpsy_2290; alcohol dehydrogenase, propanol-preferring: Dtpsy_1693.
- cis-3-Chloroallyl aldehyde <=> cis-3-Chloroacrylic acid. cis-3-Chloroallyl aldehyde + H2O <=> cis-3-Chloroacrylic acid + 2 H+ (R05238, EC 1.2.1.3). Catalysed by aldehyde dehydrogenase (NAD+): Dtpsy_1966.
- 1,3,4,6-Tetrachloro-1,4-cyclohexadiene <=> 2,4,5-Trichloro-2,5-cyclohexadiene-1-ol. 1,3,4,6-Tetrachloro-1,4-cyclohexadiene + H2O <=> 2,4,5-Trichloro-2,5-cyclohexadiene-1-ol + Hydrochloric acid (R05369, EC 3.8.1.5). Catalysed by haloalkane dehalogenase: Dtpsy_1592.
- 2,4,5-Trichloro-2,5-cyclohexadiene-1-ol <=> 2,5-Dichloro-2,5-cyclohexadiene-1,4-diol. 2,4,5-Trichloro-2,5-cyclohexadiene-1-ol + H2O <=> 2,5-Dichloro-2,5-cyclohexadiene-1,4-diol + Hydrochloric acid (R05370, EC 3.8.1.5). Catalysed by haloalkane dehalogenase: Dtpsy_1592.
- Benzoylacetyl-CoA <=> Benzoyl-CoA. Benzoylacetyl-CoA + CoA <=> Benzoyl-CoA + Acetyl-CoA (R05506, EC 2.3.1.16). Catalysed by acetyl-CoA acyltransferase: Dtpsy_0122, Dtpsy_0574.
- 4-Chlorocatechol <=> 3-Chloro-cis,cis-muconate. 4-Chlorocatechol + Oxygen <=> 3-Chloro-cis,cis-muconate (R04258, EC 1.13.11.1). Catalysed by catechol 1,2-dioxygenase: Dtpsy_0160.
- cis-2-Chloro-4-carboxymethylenebut-2-en-1,4-olide <=> 2-Chloromaleylacetate. cis-2-Chloro-4-carboxymethylenebut-2-en-1,4-olide + H2O <=> 2-Chloromaleylacetate (R05511, EC 3.1.1.45). Catalysed by carboxymethylenebutenolidase: Dtpsy_0255, Dtpsy_2668.
- trans-4-Carboxymethylenebut-2-en-4-olide <=> 2-Maleylacetate. trans-4-Carboxymethylenebut-2-en-4-olide + H2O <=> 2-Maleylacetate (R06838, EC 3.1.1.45). Catalysed by carboxymethylenebutenolidase: Dtpsy_0255, Dtpsy_2668.
- 2,5-Dichloro-carboxymethylenebut-2-en-4-olide <=> 2,5-Dichloro-4-oxohex-2-enedioate. 2,5-Dichloro-carboxymethylenebut-2-en-4-olide + H2O <=> 2,5-Dichloro-4-oxohex-2-enedioate (R06835, EC 3.1.1.45). Catalysed by carboxymethylenebutenolidase: Dtpsy_0255, Dtpsy_2668.
- 1-Hydroxymethylnaphthalene <=> 1-Naphthaldehyde. 1-Hydroxymethylnaphthalene + NAD+ <=> 1-Naphthaldehyde + NADH + H+ (R06917, EC 1.1.1.1). Catalysed by S-(hydroxymethyl)glutathione dehydrogenase / alcohol dehydrogenase: Dtpsy_2290; alcohol dehydrogenase, propanol-preferring: Dtpsy_1693.
- (2-Naphthyl)methanol <=> 2-Naphthaldehyde. (2-Naphthyl)methanol + NAD+ <=> 2-Naphthaldehyde + NADH + H+ (R06927, EC 1.1.1.1). Catalysed by S-(hydroxymethyl)glutathione dehydrogenase / alcohol dehydrogenase: Dtpsy_2290; alcohol dehydrogenase, propanol-preferring: Dtpsy_1693.
- 2-Phenylacetamide <=> Phenylacetic acid. 2-Phenylacetamide + H2O <=> Phenylacetic acid + Ammonia (R02540, EC 3.5.1.4). Catalysed by amidase: Dtpsy_1626.
- beta-1,2,3,4,5,6-Hexachlorocyclohexane <=> beta-2,3,4,5,6-Pentachlorocyclohexanol. beta-1,2,3,4,5,6-Hexachlorocyclohexane + H2O <=> beta-2,3,4,5,6-Pentachlorocyclohexanol + Hydrochloric acid (R07669, EC 3.8.1.5). Catalysed by haloalkane dehalogenase: Dtpsy_1592.
- beta-2,3,4,5,6-Pentachlorocyclohexanol <=> beta-2,3,5,6-Tetrachloro-1,4-cyclohexanediol. beta-2,3,4,5,6-Pentachlorocyclohexanol + H2O <=> beta-2,3,5,6-Tetrachloro-1,4-cyclohexanediol + Hydrochloric acid (R07670, EC 3.8.1.5). Catalysed by haloalkane dehalogenase: Dtpsy_1592.
- Benzamide <=> Benzoate. Benzamide + H2O <=> Benzoate + Ammonia (R05590, EC 3.5.1.4). Catalysed by amidase: Dtpsy_1626.
- Trinitrotoluene <=> 4-Hydroxylamino-2,6-dinitrotoluene. Trinitrotoluene + 2 NADPH + 2 H+ <=> 4-Hydroxylamino-2,6-dinitrotoluene + 2 NADP+ + H2O (R08014, EC 1.-.-.-). Catalysed by N-ethylmaleimide reductase: Dtpsy_0040.
- Trinitrotoluene <=> 4-Hydroxylamino-2,6-dinitrotoluene. Trinitrotoluene + 2 NADH + 2 H+ <=> 4-Hydroxylamino-2,6-dinitrotoluene + 2 NAD+ + H2O (R08017, EC 1.-.-.-). Catalysed by N-ethylmaleimide reductase: Dtpsy_0040.
- Trinitrotoluene <=> 2-Hydroxylamino-4,6-dinitrotoluene. Trinitrotoluene + 2 NADH + 2 H+ <=> 2-Hydroxylamino-4,6-dinitrotoluene + 2 NAD+ + H2O (R08042, EC 1.-.-.-). Catalysed by N-ethylmaleimide reductase: Dtpsy_0040.
- 3-Fluorocatechol <=> 2-Fluoro-cis,cis-muconate. 3-Fluorocatechol + Oxygen <=> 2-Fluoro-cis,cis-muconate (R08114, EC 1.13.11.1). Catalysed by catechol 1,2-dioxygenase: Dtpsy_0160.
- 5-Fluoromuconolactone <=> 2-Maleylacetate. 5-Fluoromuconolactone + H2O <=> 2-Maleylacetate + Hydrofluoric acid (R08120, EC 3.1.1.45). Catalysed by carboxymethylenebutenolidase: Dtpsy_0255, Dtpsy_2668.
- 4-Fluorocatechol <=> 3-Fluoro-cis,cis-muconate. 4-Fluorocatechol + Oxygen <=> 3-Fluoro-cis,cis-muconate (R08115, EC 1.13.11.1). Catalysed by catechol 1,2-dioxygenase: Dtpsy_0160.
- 3-Fluoro-cis,cis-muconate <=> 4-Fluoromuconolactone (R08116, EC 5.5.1.1). Catalysed by muconate cycloisomerase: Dtpsy_0158.
- 4-Fluoromuconolactone <=> 2-Maleylacetate. 4-Fluoromuconolactone + H2O <=> 2-Maleylacetate + Hydrofluoric acid (R08121, EC 3.1.1.45). Catalysed by carboxymethylenebutenolidase: Dtpsy_0255, Dtpsy_2668.
- Tetrachlorocatechol <=> Tetrachloro-cis,cis-muconate. Tetrachlorocatechol + Oxygen <=> Tetrachloro-cis,cis-muconate (R09134, EC 1.13.11.1). Catalysed by catechol 1,2-dioxygenase: Dtpsy_0160.
- 2,3,5-Trichlorodienelactone <=> 2,3,5-Trichloromaleylacetate. 2,3,5-Trichlorodienelactone + H2O <=> 2,3,5-Trichloromaleylacetate (R09136, EC 3.1.1.45). Catalysed by carboxymethylenebutenolidase: Dtpsy_0255, Dtpsy_2668.
- 3-Chloro-2-methyldienelactone <=> 3-Chloro-2-methylmaleylacetate. 3-Chloro-2-methyldienelactone + H2O <=> 3-Chloro-2-methylmaleylacetate (R09220, EC 3.1.1.45). Catalysed by carboxymethylenebutenolidase: Dtpsy_0255, Dtpsy_2668.
- 2-Chloro-5-methyl-cis-dienelactone <=> 2-Chloro-5-methylmaleylacetate. 2-Chloro-5-methyl-cis-dienelactone + H2O <=> 2-Chloro-5-methylmaleylacetate (R09222, EC 3.1.1.45). Catalysed by carboxymethylenebutenolidase: Dtpsy_0255, Dtpsy_2668.
- 5-Androstene-3,17-dione <=> Androstenedione (R09955, EC 5.3.3.1). Catalysed by steroid Delta-isomerase: Dtpsy_2390.
- 3,24-Dioxocholest-4-en-26-oyl-CoA <=> 3-Oxochol-4-en-24-oyl-CoA. 3,24-Dioxocholest-4-en-26-oyl-CoA + CoA <=> 3-Oxochol-4-en-24-oyl-CoA + Propanoyl-CoA (R13467, EC 2.3.1.16). Catalysed by acetyl-CoA acyltransferase: Dtpsy_0122, Dtpsy_0574.
- 3,22-Dioxochol-4-en-24-oyl-CoA <=> 3-Oxopregnene-20-carboxyl-CoA. 3,22-Dioxochol-4-en-24-oyl-CoA + CoA <=> 3-Oxopregnene-20-carboxyl-CoA + Acetyl-CoA (R13471, EC 2.3.1.16). Catalysed by acetyl-CoA acyltransferase: Dtpsy_0122, Dtpsy_0574.
- 3-[(3aS,4S,5R,7aS)-5-Hydroxy-7a-methyl-1-oxooctahydro-1H-inden-4-yl]-3-oxopropanoyl-CoA <=> (3aS,4S,5R,7aS)-5-Hydroxy-7a-methyl-1-oxooctahydro-1H-indene-4-carboxyl-CoA + Acetyl-CoA. 3-[(3aS,4S,5R,7aS)-5-Hydroxy-7a-methyl-1-oxooctahydro-1H-inden-4-yl]-3-oxopropanoyl-CoA + CoA <=> (3aS,4S,5R,7aS)-5-Hydroxy-7a-methyl-1-oxooctahydro-1H-indene-4-carboxyl-CoA + Acetyl-CoA (R13479, EC 2.3.1.16). Catalysed by acetyl-CoA acyltransferase: Dtpsy_0122, Dtpsy_0574.
- 9-Carboxy-6-methyl-3,7-dioxononanoyl-CoA <=> 7-Carboxy-4-methyl-5-oxoheptanoyl-CoA. 9-Carboxy-6-methyl-3,7-dioxononanoyl-CoA + CoA <=> 7-Carboxy-4-methyl-5-oxoheptanoyl-CoA + Acetyl-CoA (R13483, EC 2.3.1.16). Catalysed by acetyl-CoA acyltransferase: Dtpsy_0122, Dtpsy_0574.

## Other genes on the map
- Dtpsy_1136: ferredoxin, 2Fe-2S type, ISC system [K04755]
- Dtpsy_1643: ferredoxin, 2Fe-2S type, ISC system [K04755]

The pathway described above: Microbial metabolism in diverse environments - Acidovorax ebreus
KEGG pathway dia01120

## Modules complete in this genome
- Pentose phosphate pathway, non-oxidative phase, fructose-6P => ribose-5P (M00007)
- Denitrification, nitrate => nitrogen (M00529)
- Assimilatory nitrate reduction, nitrate => ammonia (M00531)
- Catechol ortho-cleavage, catechol => 3-oxoadipate (M00568)
- Phosphate acetyltransferase-acetate kinase pathway, acetyl-CoA => acetate (M00579)
- CAM (Crassulacean acid metabolism), dark (M00168)
- Methylcitrate cycle (M00982)
